Glutathione metabolism in an organism or community that the file does not name
Subsystem of M_xanthus_V4_efflux_P_Yeast (BondonMickael/M_xanthus-E_coli-Predation), a genome-scale metabolic model of an organism or community that the file does not name. It holds 6 reactions and 14 genes.
The model file names no subsystems; reactions are grouped by the subsystem or pathway that their identifiers have in BiGG, VMH, KEGG or MetaCyc, so a group may be only a fragment of its pathway.

- ATP + gamma-Glutamylcysteine + Glycine <=> ADP + GSH + H+ + Phosphate in the cytosol. gamma-L-Glutamyl-L-cysteine:glycine ligase (ADP-forming) (EC 6.3.2.3), encoded by MXAN_0017. Rhea 13560, 13558; KEGG R00497; MetaNetX MNXR100450, MNXR141837.
- 2 GSH + H2O2 => Oxidized glutathione + 2 H2O in the cytosol. Glutathione:hydrogen-peroxide oxidoreductase (EC 1.11.1.9), encoded by (MXAN_7090 and MXAN_2389) or (MXAN_7090 and MXAN_2389). Rhea 16834, 16836; KEGG R00274; MetaNetX MNXR100446.
- 2 GSH + NADP <=> Oxidized glutathione + H+ + NADPH in the cytosol. glutathione:NADP+ oxidoreductase (EC 1.8.1.7, 1.6.4.2), encoded by MXAN_2318. Rhea 11742, 11743; KEGG R00115; MetaNetX MNXR100098.
- GSH + H2O <=> Cys-Gly + L-Glutamate in the cytosol. glutathione gamma-glutamylaminopeptidase [c] (EC 3.4.19.13, 2.3.2.2), encoded by MXAN_1383. Rhea 28810; KEGG R00494; MetaNetX MNXR100136.
- Cys-Gly + H2O <=> L-Cysteine + Glycine in the cytosol. L-cysteinylglycine dipeptidase [c] (EC 3.4.11.1, 3.4.13.-, 3.4.11.23, 3.4.11.2, 3.4.13.18), encoded by MXAN_4963 or (MXAN_0644 and MXAN_5137 and MXAN_6365) or (MXAN_7158 and MXAN_5736 and MXAN_1197 and MXAN_5982). Rhea 28786, 28784; KEGG R00899; MetaNetX MNXR95828.
- ATP + L-Cysteine + L-Glutamate => ADP + gamma-Glutamylcysteine + H+ + Phosphate in the cytosol. L-Glutamate:L-cysteine gamma-ligase (ADP-forming) (EC 6.3.2.2), encoded by MXAN_5806. Rhea 13286, 13288; KEGG R00894; MetaNetX MNXR100074, MNXR141849.

Genes: MXAN_0017, MXAN_5806, MXAN_4963, MXAN_0644, MXAN_5137, MXAN_6365, MXAN_7158, MXAN_5736, MXAN_1197, MXAN_5982, MXAN_7090, MXAN_2389, MXAN_1383, MXAN_2318